A KEGG organism pathway
Organism: Escherichia coli O157:H7 Sakai (EHEC) (Prokaryotes > Bacteria > Enterobacteria > Escherichia)
The steps and any description are KEGG's general ones. This genome's genes are matched to them by orthology.

Reactions:
1-Hydroxymethylnaphthalene => 1-Naphthaldehyde. 1-Hydroxymethylnaphthalene + NAD+ <=> 1-Naphthaldehyde + NADH + H+ (R06917, EC 1.1.1.1). Catalysed by S-(hydroxymethyl)glutathione dehydrogenase / alcohol dehydrogenase: frmA (ECs_0411); acetaldehyde dehydrogenase / alcohol dehydrogenase: adhE (ECs_1741); alcohol dehydrogenase, propanol-preferring: adhP (ECs_2082); alcohol dehydrogenase: yiaY (ECs_4466).
(2-Naphthyl)methanol => 2-Naphthaldehyde. (2-Naphthyl)methanol + NAD+ <=> 2-Naphthaldehyde + NADH + H+ (R06927, EC 1.1.1.1). Catalysed by S-(hydroxymethyl)glutathione dehydrogenase / alcohol dehydrogenase: frmA; acetaldehyde dehydrogenase / alcohol dehydrogenase: adhE; alcohol dehydrogenase, propanol-preferring: adhP; alcohol dehydrogenase: yiaY.

This pathway is Naphthalene degradation - Escherichia coli O157:H7 Sakai (EHEC).
KEGG pathway ecs00626
Class: Metabolism > Xenobiotics biodegradation and metabolism
